AGORA2 Escherichia coli KTE8: Lysine metabolism
Organism: Escherichia coli KTE8
21 reactions and 25 genes.

1. Lysine biosynthesis AAA pathway 2/AcetylCoA to Lysine (ACCOALYS2)
   N2-Acetyl-L-aminoadipyl-delta-phosphate + NADPH -> N2-Acetyl-L-aminoadipate semialdehyde + NADP+ + phosphate  (cytosol)
   Genes: WCI_RS05490 or WP_001289157.1 or WP_000799949.1
   MetaNetX MNXR22677

2. N2-(D-1-carboxylethyl)-L-lysine:NADP+ oxidoreductase (L-lysine-forming) (CELYSOR)
   H2O + Lysopine + NADP+ <-> H+ + L-lysine + NADPH + Pyruvate  (cytosol)
   Genes: WP_001298540.1 or WCI_RS21120

3. Lysine 2,3-aminomutase (EC 5.4.3.2) (LYSAM)
   L-lysine <-> (3S)-3,6-Diaminohexanoate  (cytosol)
   Genes: WCI_RS01710
   MetaNetX MNXR3345

4. lysine decarboxylase (LYSDC), EC 4.1.1.18
   H+ + L-lysine -> 1,5-Diaminopentane + CO2  (cytosol)
   Genes: (WP_000978670.1 or WP_001295380.1) or (WCI_RS01785 or WCI_RS21640) or WCI_RS22300
   MetaNetX MNXR3346

5. Cadaverine aminotranferase (DAPAT)
   1,5-Diaminopentane + 2-Oxoglutarate -> L-glutamate + H2O + H+ + Piperideine  (cytosol)

6. 5-aminopentanoate:2-oxoglutarate aminotransferase (APTNAT), EC 2.6.1.48
   5-Aminopentanoate + 2-Oxoglutarate <-> L-glutamate + 5-Oxopentanoate  (cytosol)
   MetaNetX MNXR30727

7. succinyldiaminopimelate transaminase (SDPTA), EC 2.6.1.17
   2-Oxoglutarate + N-Succinyl-LL-2,6-diaminoheptanedioate <-> L-glutamate + N-Succinyl-2-L-amino-6-oxoheptanedioate  (cytosol)
   Genes: 1169328.3.3751_8.peg
   MetaNetX MNXR32377

8. glutarate-semialdehyde:NAD+ oxidoreductase (OXPTNDH), EC 1.2.1.20
   H2O + NAD+ + 5-Oxopentanoate <-> Glutarate + 2 H+ + NADH  (cytosol)
   MetaNetX MNXR4009

9. glutaryl-CoA synthetase (GLCOAS), EC 6.2.1.6
   ATP + CoA + Glutarate -> ADP + glutaryl-CoA(5-) + phosphate  (cytosol)

10. Piperideine dehydrogenase (PPRDNDH), EC 1.5.1
   2 H2O + NAD+ + Piperideine -> 5-Aminopentanoate + H+ + NADH  (cytosol)

11. Lysine racemase (LYSR)
   L-lysine <-> D-lysine  (cytosol)
   Genes: WCI_RS11265 or WCI_RS03325

12. D-2,6-Diaminohexanoic acid 5,6-aminomutase (DAHAM)
   D-lysine <-> 2,5-Diaminohexanoate  (cytosol)
   Genes: WP_000045295.1

13. 4-hydroxy-tetrahydrodipicolinate synthase (4HTHDS)
   L-Aspartate 4-semialdehyde + Pyruvate <-> 4-hydroxy-tetrahydrodipicolinate + H2O + H+  (cytosol)
   Genes: 1169328.3.2721.peg or 1169328.3.753.peg

14. 4-hydroxy-tetrahydrodipicolinate reductase (4HTHDR)
   4-hydroxy-tetrahydrodipicolinate + H+ + NADH <-> H2O + NAD+ + 2,3,4,5-Tetrahydrodipicolinate  (cytosol)
   Genes: 1169328.3.71.peg

15. tetrahydrodipicolinate succinylase (THDPS), EC 2.3.1.117
   H2O + Succinyl-CoA + 2,3,4,5-Tetrahydrodipicolinate -> CoA + N-Succinyl-2-L-amino-6-oxoheptanedioate  (cytosol)
   Genes: 1169328.3.221.peg
   MetaNetX MNXR5036

16. N-acetyl-L,L-diaminopimelate deacetylase (DAPDA), EC 3.5.1.47
   H2O + N6-Acetyl-LL-2,6-diaminoheptanedioate <-> LL-2,6-Diaminoheptanedioate + Acetate  (cytosol)
   Genes: 1169328.3.4224_17.peg
   MetaNetX MNXR6536

17. diaminopimelate epimerase (DAPE), EC 5.1.1.7
   LL-2,6-Diaminoheptanedioate <-> meso-2,6-Diaminoheptanedioate  (cytosol)
   Genes: WCI_RS03605 or WP_001160654.1
   MetaNetX MNXR1432

18. diaminopimelate decarboxylase (DAPDC), EC 4.1.1.20
   meso-2,6-Diaminoheptanedioate + H+ -> CO2 + L-lysine  (cytosol)
   Genes: 1169328.3.2417_21.peg
   MetaNetX MNXR1430

19. HMR 6975 (HMR_6975), EC 2.1.1.43
   S-Adenosyl-L-methionine + Peptidyl-L-lysine -> Protein N6-Methyl-L-Lysine + S-Adenosyl-L-homocysteine  (cytosol)
   Genes: WCI_RS11790
   Rhea 51739; KEGG R03875

20. S-Adenosyl-L-Methionine:Cytochrome-C-L-Lysine N6-Methyltransferase (HMR_6976), EC 2.1.1.43
   Protein N6-Methyl-L-Lysine + S-Adenosyl-L-methionine -> Protein N6,N6-dimethyl-L-lysine + S-Adenosyl-L-homocysteine  (cytosol)
   Genes: WCI_RS11790
   Rhea 54199; KEGG R04866

21. succinyl-diaminopimelate desuccinylase (SDPDS), EC 3.5.1.18
   H2O + N-Succinyl-LL-2,6-diaminoheptanedioate -> LL-2,6-Diaminoheptanedioate + Succinate  (cytosol)
   Genes: 1169328.3.2714.peg
   MetaNetX MNXR4792

Genes: 1169328.3.71.peg, 1169328.3.2721.peg, 1169328.3.753.peg, WCI_RS05490, WP_001289157.1, WP_000799949.1, WP_001298540.1, WCI_RS21120, WP_000045295.1, 1169328.3.4224_17.peg, 1169328.3.2417_21.peg, WCI_RS03605, WP_001160654.1, WCI_RS11790, WCI_RS01710, WP_000978670.1, WP_001295380.1, WCI_RS01785, WCI_RS21640, WCI_RS22300, WCI_RS11265, WCI_RS03325, 1169328.3.2714.peg, 1169328.3.3751_8.peg, 1169328.3.221.peg